Organism: Escherichia coli DORA_B_14
Category: Metabolite Pathway / Metabolic
Propagated by homology from SMP0641369

Description
Phospholipids are membrane components in E. coli. The major phospholipids of E. coli are phosphatidylethanolamine, phosphatidylglycerol, and cardiolipin. All phospholipids contain sn-glycerol-3-phosphate esterified with fatty acids at the sn-1 and sn-2 positions. The reaction starts from a glycerone phosphate (dihydroxyacetone phosphate) produced in glycolysis. The glycerone phosphate is transformed into an sn-glycerol 3-phosphate (glycerol 3 phosphate) by NADPH-driven glycerol-3-phosphate dehydrogenase. sn-Glycerol 3-phosphate is transformed to a 1-acyl-sn-glycerol 3-phosphate (lysophosphatidic acid). This can be achieved by an sn-glycerol-3-phosphate acyltransferase that interacts either with a long-chain acyl-CoA or with an acyl-[acp]. The 1-acyl-sn-glycerol 3-phosphate is transformed into a 1,2-diacyl-sn-glycerol 3-phosphate (phosphatidic acid) through a 1-acylglycerol-3-phosphate O-acyltransferase. This compound is then converted into a CPD-diacylglycerol through a CTP phosphatidate cytididyltransferase. CPD-diacylglycerol can be transformed either into an L-1-phosphatidylserine or an L-1-phosphatidylglycerol-phosphate through a phosphatidylserine synthase or a phosphatidylglycerophosphate synthase, respectively. The L-1-phosphatidylserine transforms into L-1-phosphatidylethanolamine through a phosphatidylserine decarboxylase. On the other hand, L-1-phosphatidylglycerol-phosphate gets transformed into an L-1-phosphatidyl-glycerol through a phosphatidylglycerophosphatase. These 2 products combine to produce a cardiolipin and an ethanolamine. The L-1 phosphatidyl-glycerol can also interact with cardiolipin synthase resulting in a glycerol and a cardiolipin.

References
PMID 8041620, PMID 9278503, PMID 16738553, PMID 10074094, PMID 6251087, PMID 6997313, PMID 1557036, PMID 2995358, PMID 2002065, PMID 9205837, PMID 3042771, PMID 7610040, PMID 2846511, PMID 8940025, PMID 9097039, PMID 2846510, PMID 8905232

Pathway: Cardiolipin Biosynthesis CL(12:0(3-OH)/14:0(3-OH)/12:0(3-OH)/14:0(3-OH)) (SMP0671732)